Pathway: Starch and sucrose metabolism - Duncaniella sp. C9
KEGG pathway duq00500
Organism: Duncaniella sp. C9 (Prokaryotes > Bacteria > Bacteroidota > Duncaniella)
Projected from a reference pathway through KEGG orthologs, so not all of it need apply to this organism.
Only part of this genome's gene assignments is listed here.
Class: Metabolism > Carbohydrate metabolism

## Reactions
  Starch => D-Glucose 1-phosphate. Starch + Orthophosphate <=> Amylose + D-Glucose 1-phosphate (R02111, EC 2.4.1.1). Catalysed by glycogen phosphorylase: glgP (E7745_05835); pullulanase: pulA (E7745_12760).
  Cellobiose => D-Glucose. Cellobiose + H2O <=> 2 D-Glucose (R00306, EC 3.2.1.21). Catalysed by beta-glucosidase: E7745_01865, E7745_06325.
  Cellulose => Cellodextrin. Cellulose + H2O <=> Cellulose + Cellodextrin (R11307, EC 3.2.1.4). Catalysed by endoglucanase: E7745_05105.
  Cellodextrin => Cellobiose + D-Glucose. Cellodextrin + (n-2) H2O <=> (n-2) D-Glucose + Cellobiose (R02887, EC 3.2.1.21). Catalysed by beta-glucosidase: E7745_01865, E7745_06325.
  Cellodextrin <=> Cellobiose (R11308, EC 3.2.1.4). Catalysed by endoglucanase: E7745_05105.
  Starch <=> Dextrin + Maltose (R02112, EC 3.2.1.1). Catalysed by alpha-amylase: E7745_10515.
  Maltodextrin => Maltose. Maltodextrin + H2O <=> Maltose (R11262, EC 3.2.1.1). Catalysed by alpha-amylase: E7745_10515.
  beta-D-Glucoside => D-Glucose. beta-D-Glucoside + H2O <=> D-Glucose + ROH (R03527, EC 3.2.1.21). Catalysed by beta-glucosidase: E7745_01865, E7745_06325.

## Modules complete in this genome
  Glycogen degradation, glycogen => glucose-6P (M00855)
